One subsystem of NT5072 (franciscozorrilla/melanie_screen_GEMs), a genome-scale metabolic model of an organism or community that the file does not name: 8 reactions and 11 genes.
The model file names no subsystems; reactions are grouped by the subsystem or pathway that their identifiers have in BiGG, VMH, KEGG or MetaCyc, so a group may be only a fragment of its pathway.

1. Acetyl-CoA C-acetyltransferase, EC 2.3.1.9
   2 Acetyl-CoA ⇌ Acetoacetyl-CoA + CoA  (cytosol)

2. Acetyl-CoA carboxylase, EC 6.4.1.2
   Acetyl-CoA + ATP + Bicarbonate → ADP + H+ + Malonyl-CoA + Phosphate  (cytosol)
   Genes: (NZ_JVGP01000036_1_10 and NZ_JVGP01000036_1_13) or (NZ_JVGP01000036_1_12 and NZ_JVGP01000036_1_14) or (NZ_JVGP01000036_1_13 and NZ_JVGP01000036_1_14) or (NZ_JVGP01000036_1_10 and NZ_JVGP01000036_1_13 and NZ_JVGP01000036_1_14) or (NZ_JVGP01000036_1_12 and NZ_JVGP01000036_1_13 and NZ_JVGP01000036_1_14) or (NZ_JVGP01000036_1_10 and NZ_JVGP01000036_1_12 and NZ_JVGP01000036_1_13 and NZ_JVGP01000036_1_14)

3. Malonyl-CoA-ACP transacylase, EC 2.3.1.86
   Acyl carrier protein + Malonyl-CoA ⇌ CoA + Malonyl-[acyl-carrier protein]  (cytosol)
   Genes: NZ_JVGP01000036_1_5 and NZ_JVGP01000036_1_7

4. Beta-ketoacyl-ACP synthase, EC 2.3.1.86
   Acetyl-ACP + H+ + Malonyl-[acyl-carrier protein] → Acyl carrier protein + Acetoacetyl-ACP + CO2  (cytosol)
   Genes: NZ_JVGP01000036_1_9 or NZ_JVGP01000037_1_110

5. Acetyl-CoA ACP transacylase, EC 2.3.1.86
   Acyl carrier protein + Acetyl-CoA ⇌ Acetyl-ACP + CoA  (cytosol)
   Genes: NZ_JVGP01000037_1_110 or (NZ_JVGP01000036_1_4 and NZ_JVGP01000036_1_5)

6. Beta-ketoacyl-ACP synthase (2), EC 2.3.1.180
   Acetyl-CoA + H+ + Malonyl-[acyl-carrier protein] → Acetoacetyl-ACP + CO2 + CoA  (cytosol)
   Genes: NZ_JVGP01000036_1_4 or NZ_JVGP01000037_1_110

7. 3-hydroxy-myristoyl-ACP synthesis
   Dodecanoyl-ACP (n-C12:0ACP) + 2 H+ + Malonyl-[acyl-carrier protein] + NADPH → (R)-3-Hydroxytetradecanoyl-[acyl-carrier protein] + Acyl carrier protein + CO2 + NADP+  (cytosol)
   Genes: NZ_JVGP01000037_1_110 or (NZ_JVGP01000036_1_8 and NZ_JVGP01000037_1_110) or (NZ_JVGP01000037_1_110 and NZ_JVGP01000037_1_227)

8. Malonyl-ACP decarboxylase, EC 4.1.1.87
   H+ + Malonyl-[acyl-carrier protein] → Acetyl-ACP + CO2  (cytosol)
   Genes: NZ_JVGP01000037_1_110

Subsystem: Membrane Lipid Metabolism